AGORA2 Staphylococcus aureus M1275: genome-scale metabolic model of Staphylococcus aureus M1275 (version 2.01)
AGORA2 reconstructs the metabolism of human-associated microbes: drafts from KBase/ModelSEED refined with the DEMETER pipeline (Heinken et al. 2023, PMID 36658342).

The model has 1391 reactions, 1161 metabolites and 824 genes. Metabolites by compartment: cytosol 1001, extracellular space 160.

Subsystems (reactions, genes):
- Transport, extracellular: 181, 145
- Exchange/demand reaction: 177, 112
- Glycerophospholipid metabolism: 161, 23
- Fatty acid synthesis: 124, 11
- Cell wall biosynthesis: 74, 32
- Nucleotide interconversion: 67, 30
- Valine, leucine, and isoleucine metabolism: 33, 26
- Glycolysis/gluconeogenesis: 33, 33
- Ubiquinone and other terpenoid-quinone biosynthesis: 24, 12
- Arginine and proline metabolism: 24, 25
- Folate metabolism: 24, 18
- Pyrimidine synthesis: 23, 14
- Pyruvate metabolism: 22, 26
- Glycine, serine, alanine, and threonine metabolism: 22, 23
- Citric acid cycle: 21, 21
- Pentose phosphate pathway: 20, 19
- Methionine and cysteine metabolism: 19, 20
- Peptide metabolism: 18, 3
- Histidine metabolism: 17, 16
- Vitamin B2 metabolism: 14, 13
- Aminosugar metabolism: 13, 16
- Reactions with no subsystem: 13, 19
- Thiamine metabolism: 12, 9
- Vitamin B12 metabolism: 11, 3
- CoA synthesis: 11, 10
- Purine synthesis: 11, 12
- Phenylalanine metabolism: 11, 11
- Purine catabolism: 10, 9
- Heme synthesis: 10, 10
- Pyrimidine catabolism: 10, 4
- NAD metabolism: 10, 8
- Galactose metabolism: 9, 6
- Tryptophan metabolism: 9, 14
- Fatty acid oxidation: 9, 8
- Lysine metabolism: 8, 8
- Alanine and aspartate metabolism: 8, 8
- Terpenoid backbone biosynthesis: 8, 5
- Glutamate metabolism: 7, 8
- Glyoxylate and dicarboxylate metabolism: 7, 9
- Glutathione metabolism: 6, 4
- Urea cycle: 6, 7
- Cholesterol metabolism: 6, 5
- Fructose and mannose metabolism: 6, 6
- Propanoate metabolism: 5, 7
- Butanoate metabolism: 5, 5
- Squalene and cholesterol synthesis: 5, 5
- Starch and sucrose metabolism: 5, 3
- Unassigned: 5, 4
- Beta-alanine metabolism: 4, 3
- Drug metabolism: 4, 3
- Nucleotide salvage pathway: 4, 4
- Biotin metabolism: 4, 5
- Vitamin B6 metabolism: 3, 4
- Pentose and glucuronate interconversions: 3, 3
- Tetrahydrobiopterin metabolism: 3, 2
- Naphthalene degradation: 3, 1
- Inositol phosphate metabolism: 3, 1
- Tyrosine metabolism: 3, 4
- ROS detoxification: 3, 8
- Polycyclic aromatic hydrocarbon degradation: 2, 1
- Aminobenzoate degradation: 2, 2
- Methane metabolism: 2, 2
- Oxidative phosphorylation: 2, 5
- tRNA Charging: 2, 2
- Nitrogen metabolism: 2, 1
- Sulfur metabolism: 2, 4
- Benzoate degradation: 1, 1
- Miscellaneous: 1, 0
- Selenoamino acid metabolism: 1, 1
- Biosynthesis of siderophore group nonribosomal peptides: 1, 1
- Lipoate metabolism: 1, 2
- Others: 1, 1